TCA cycle II (plants and fungi) in Streptococcus vestibularis ATCC 49124
Subsystem of Generated by homology with MetaCyc database (JunGeng/Microbiota-D3), a genome-scale metabolic model of Streptococcus vestibularis ATCC 49124. It holds 3 reactions and 2 genes.

1. citrate synthase (CITSYN-RXN), EC 2.3.3.16, 2.3.3.1
   acetyl-CoA + oxaloacetate + H2O → citrate + CoA + H+  (system)
   Genes: WP_003096900.1
   Rhea 16846; KEGG R00351

2. citrate hydro-lyase;citrate dehydratase;citrate hydro-lyase (cis-aconitate-forming);aconitase;aconitate hydratase;Cytoplasmic aconitate hydratase (ACONITATEDEHYDR-RXN)
   citrate ⇌ cis-aconitate + H2O  (system)
   Genes: WP_003096897.1
   Rhea 10231; KEGG R01325

3. D-threo-isocitrate hydro-lyase (cis-aconitate-forming);aconitate hydratase;aconitase (ACONITATEHYDR-RXN)
   cis-aconitate + H2O ⇌ D-threo-isocitrate  (system)
   Genes: WP_003096897.1
   Rhea 22147; KEGG R01900